simpleRev_recon3 (sysbiolux/ISB705MetabolicNetworkModeling): Glutathione metabolism
Organism: Homo sapiens
16 reactions and 25 genes.

- 2 Reduced Glutathione + Hydrogen Peroxide → 2 H2O + Glutathione Disulfide (Oxidized Glutathione) in the extracellular space. Glutathione Peroxidase, Extracellular (EC 1.11.1.9), encoded by GPX3 or GPX6 or GPX7 or GPX2 or GPX1. PMID 3619451.
- H2O + Reduced Glutathione ⇌ L-Cysteinylglycine + L-Glutamate in the extracellular space. Gamma-Glutamyltranspeptidase (EC 3.4.11.4), encoded by (GGT5 or GGT1 or GGTLC1 or GGT2P or LOC102724197 or GGT7 or GGT6) or ((GGT5 or GGT1 or GGTLC1 or GGT2P or LOC102724197 or GGT7 or GGT6) and GGTLC2). PMID 1968061, 3511062.
- H2O + L-Cysteinylglycine → L-Cysteine + Glycine in the extracellular space. Alanyl Aminopeptidase (Cys-Gly) (E) (EC 3.4.11.2), encoded by ANPEP. PMID 6126478. SAB. rat lumen renal proximal tubule preparation cysteinylglycine metabolism measured due to aminopeptidase M (=N); the annotation in BiGG of strong biochemical evidence in a textbook could not be found in the Google Books version search of this book; intensively sought for human metabolism; human metabolism is likely though not proven directly
- 5-L-Glutamyl-L-Alanine [extracellular space] → L-Alanine [cytosol] + 5-Oxoprolinate [cytosol]. Gamma-Glutamylcyclotransferase (EC 2.3.2.4), encoded by GGCT. PMID 2570694.
- 2 H2O + ATP + 5-Oxoprolinate → H+ + ADP + Orthophosphate + L-Glutamate in the cytosol. 5-Oxoproline Amidohydrolase (ATP-Hydrolysing) (Ir) (EC 3.5.2.9), encoded by OPLAH. PMID 9751079. AF Added from KEGG
- ATP + L-Glutamate + L-Cysteine → H+ + ADP + Orthophosphate + Gamma-L-Glutamyl-L-Cysteine in the cytosol. Gamma-Glutamylcysteine Synthetase (EC 6.3.2.2), encoded by GCLC and GCLM.
- ATP + Glycine + Gamma-L-Glutamyl-L-Cysteine → H+ + ADP + Orthophosphate + Reduced Glutathione in the cytosol. Glutathione Synthetase (EC 6.3.2.3), encoded by GSS.
- Hydrogen Peroxide + 2 Reduced Glutathione → 2 H2O + Glutathione Disulfide (Oxidized Glutathione) in the cytosol. Glutathione Peroxidase (EC 1.11.1.9), encoded by PRDX2 or PRDX1 or GPX2 or GPX1 or PRDX1 or GPX1 or PRDX1 or PRDX2 or GPX4 or PRDX2. PMID 15802613, 17015272, 17015273.
- NAD+ + 2 Reduced Glutathione ⇌ H+ + NADH + Glutathione Disulfide (Oxidized Glutathione) in the cytosol. Glutathione:NAD+ Oxidoreductase (EC 1.8.1.7), encoded by GSR. PMID 10781871, 12821209, 237878, 31912, 4380255, 8981046, 9621574. IT - fixed proton
- H2O [cytosol] + ATP [cytosol] + Reduced Glutathione [cytosol] → H+ [cytosol] + ADP [cytosol] + Orthophosphate [cytosol] + Reduced Glutathione [mitochondrion]. Glutathione Transport into Mitochondria, no gene assigned. TV (8-15-2003) Meister, A, Mitochondrial changes associated with glutathione deficiency, Biochimica et Biophysica Acta 1271 (1995) 35-42. The article reports that this is an active transport but doesn't not specify if it uses atp.
- Hydrogen Peroxide + 2 Reduced Glutathione → 2 H2O + Glutathione Disulfide (Oxidized Glutathione) in the mitochondrion. Glutathione Peroxidase, Mitochondria (EC 1.11.1.9), encoded by PRDX3 or PRDX3 or GPX4 or GPX1. PMID 12427732. TV (8-15-2003)
- NAD+ + 2 Reduced Glutathione ⇌ H+ + NADH + Glutathione Disulfide (Oxidized Glutathione) in the mitochondrion. Glutathione:NAD+ Oxidoreductase (EC 1.8.1.7), encoded by GSR. PMID 10781871, 12821209, 237878, 31912, 4380255, 8981046, 9621574.
- L-Alanine [cytosol] + Reduced Glutathione [cytosol] → L-Cysteinylglycine [extracellular space] + 5-L-Glutamyl-L-Alanine [extracellular space]. G-Glutamyltransferase, Extracellular (EC 2.3.2.2), encoded by GGT3P or GGT1 or GGT1 or GGT1. PMID 15469854. NCD SAB e see Disussion section of PMID 15469854
- H2O + Reduced Glutathione ⇌ L-Glutamate + L-Cysteinylglycine in the cytosol. Gamma-Glutamyltranspeptidase (EC 3.4.11.4), encoded by (GGT5 or GGT1 or GGTLC1 or GGT2P or LOC102724197 or GGT7 or GGT6) or ((GGT5 or GGT1 or GGTLC1 or GGT2P or LOC102724197 or GGT7 or GGT6) and GGTLC2). PMID 1968061, 3511062.
- H2O + L-Cysteinylglycine → L-Cysteine + Glycine in the cytosol. Alanyl Aminopeptidase (Cys-Gly) (EC 3.4.11.1), encoded by ANPEP. PMID 12675513. SAB. activity measured in cytosol rat liver; IT IS leucine aminopeptidase (EC3.4.11.1) NOT alanyl aminopeptidase EC3.4.11.2 which shows > 80% of the activity; sequence homology rat-human not yet verified; annotation 'extracellular' under B column ERROR
- Gamma-L-Glutamyl-L-Cysteine → L-Cysteine + 5-Oxoprolinate in the cytosol. (5-L-Glutamyl)-L-Amino-Acid 5-Glutamyltransferase (Cyclizing) (EC 2.3.2.4), encoded by GGCT. PMID 6137189.

Genes: ANPEP, GGCT, GCLC, GCLM, PRDX2, PRDX1, GPX2, GPX1, GPX4, GPX3, GPX6, GPX7, PRDX3, GSS, GGT3P, GGT1, OPLAH, GSR, GGT5, GGTLC1, GGT2P, LOC102724197, GGT7, GGT6, GGTLC2